iCN718 strain model 470.1375: One carbon pool by folate
Organism: Acinetobacter baumannii strain 470.1375
9 reactions and 7 genes.

- 5,10-Methylenetetrahydrofolate + NADP+ <-> 5,10-Methenyltetrahydrofolate + NADPH in the cytosol. Methylenetetrahydrofolate dehydrogenase (NADP) (EC 1.5.1.5), encoded by ABAYE0812.
- H2O + 5,10-Methenyltetrahydrofolate -> 10-Formyltetrahydrofolate + H+ in the cytosol. Methenyltetrahydrofolate cyclohydrolase (EC 1.5.1.15, 3.5.4.9), encoded by ABAYE0812.
- H2O + 5,10-Methenyltetrahydrofolate <-> 10-Formyltetrahydrofolate in the cytosol. Methenyltetrahydrofolate cyclohydrolase (EC 1.5.1.15, 3.5.4.9), encoded by ABAYE0812.
- 10-Formyltetrahydrofolate + H2O -> Formate + H+ + 5,6,7,8-Tetrahydrofolate in the cytosol. Formyltetrahydrofolate deformylase (EC 3.5.1.10), encoded by ABAYE3322.
- 7,8-Dihydrofolate + H+ + NADPH <-> NADP+ + 5,6,7,8-Tetrahydrofolate in the cytosol. Dihydrofolate reductase (EC 1.5.1.3), encoded by ABAYE3315 or ABAYE3644.
- 2 H+ + 5,10-Methylenetetrahydrofolate + NADPH -> 5-Methyltetrahydrofolate + NADP+ in the cytosol. 5 10 methylenetetrahydrofolatereductase  NADPH (EC 1.5.1.20), encoded by ABAYE1141 or ABAYE1792.
- 2 H+ + 5,10-Methylenetetrahydrofolate + NADH <-> 5-Methyltetrahydrofolate + NAD+ in the cytosol. 5,10-methylenetetrahydrofolate reductase (NADH) (EC 1.5.1.20), encoded by ABAYE1141 or ABAYE1792.
- DUMP C9H11N2O8P + 5,10-Methylenetetrahydrofolate -> 7,8-Dihydrofolate + DTMP C10H13N2O8P in the cytosol. Thymidylate synthase (EC 2.1.1.45), encoded by ABAYE3314.
- 7,8-Dihydrofolate + H+ + NADH -> NAD+ + 5,6,7,8-Tetrahydrofolate in the cytosol. Dihydrofolate reductase (NAD+) (EC 1.5.1.3), encoded by ABAYE3315 or ABAYE3644.